AGORA2 Acinetobacter baumannii AB TG2031: Unassigned
Organism: Acinetobacter baumannii AB TG2031
5 reactions and 5 genes.

reaction | equation | compartment | EC | gene rule | PMID
r0318i: Propanoate:CoA ligase (AMP-forming) irreversible | ATP + H+ + Propionate => Propinol adenylate + Diphosphate | cytosol | - | B777_RS0117150 | -
r0220: Propinol Adenylate:Coa Ligase (AMP-Forming) Ec:6.2.1.17 Ec:6.2.1.1 | Propinol adenylate + CoA <=> AMP + H+ + Propanoyl-CoA | cytosol | 6.2.1.17 | B777_RS0117150 | -
r0339: ATP:(R)-Glycerate 3-Phosphotransferase Ec:2.7.1.31 | ATP + D-glycerate => 3-Phospho-D-glycerate + ADP + H+ | cytosol | 2.7.1.31 | B777_RS0114435 or B777_RS0100715 | -
r0422: Isocitrate:NADP+ Oxidoreductase (Decarboxylating) Ec:1.1.1.42 | Isocitrate + NADP+ <=> oxalatosuccinate(3-) + H+ + NADPH | cytosol | 1.1.1.42 | B777_RS0100065 or B777_RS0100055 | -
r0082: Oxalosuccinate:NADP+ Oxidoreductase (Decarboxylating) Ec:1.1.1.42 | oxalatosuccinate(3-) + H+ => 2-Oxoglutarate + CO2 | cytosol | 1.1.1.42 | B777_RS0100055 or B777_RS0100065 | -